Degradation of aromatic compounds - Sinorhizobium numidicum
KEGG pathway enu01220
Organism: Sinorhizobium numidicum (Prokaryotes > Bacteria > Alphaproteobacteria > Sinorhizobium)
Derived from the reference map by orthology, which does not show that the pathway is active here.
Class: Pathway map

[Reactions]
* Catechol => 2-Hydroxymuconate semialdehyde. Catechol + Oxygen <=> 2-Hydroxymuconate semialdehyde (R00816, EC 1.13.11.2). Catalysed by catechol 2,3-dioxygenase: PYH37_003221.
* 2-Hydroxymuconate <=> gamma-Oxalocrotonate (R03966, EC 5.3.2.6). Catalysed by 4-oxalocrotonate tautomerase: PYH37_000998, PYH37_004355.
* 4-Methylcatechol => 2-Hydroxy-5-methyl-cis,cis-muconic semialdehyde. 4-Methylcatechol + Oxygen <=> 2-Hydroxy-5-methyl-cis,cis-muconic semialdehyde (R05295, EC 1.13.11.2). Catalysed by catechol 2,3-dioxygenase: PYH37_003221.
* 2-Hydroxy-5-methyl-cis,cis-muconate <=> 2-Oxo-5-methyl-cis-muconate (R05389, EC 5.3.2.6). Catalysed by 4-oxalocrotonate tautomerase: PYH37_000998, PYH37_004355.
* trans-Cinnamate => cis-3-(3-Carboxyethenyl)-3,5-cyclohexadiene-1,2-diol. trans-Cinnamate + Oxygen + NADH + H+ <=> cis-3-(3-Carboxyethenyl)-3,5-cyclohexadiene-1,2-diol + NAD+ (R06783, EC 1.14.12.19). Catalysed by 3-phenylpropionate/trans-cinnamate dioxygenase ferredoxin reductase component: PYH37_000413, PYH37_003003; 3-phenylpropionate/trans-cinnamate dioxygenase ferredoxin component: PYH37_000412, PYH37_000634.
* 2-Oxo-2,3-dihydrofuran-5-acetate => 3-Oxoadipate. 2-Oxo-2,3-dihydrofuran-5-acetate + H2O <=> 3-Oxoadipate (R02991, EC 3.1.1.24). Catalysed by 3-oxoadipate enol-lactonase: pcaD (PYH37_001868).
* 3,4-Dihydroxybenzoate => 3-Carboxy-cis,cis-muconate. 3,4-Dihydroxybenzoate + Oxygen <=> 3-Carboxy-cis,cis-muconate (R01631, EC 1.13.11.3). Catalysed by protocatechuate 3,4-dioxygenase, alpha subunit: pcaG (PYH37_001871); protocatechuate 3,4-dioxygenase, beta subunit: pcaH (PYH37_001870).
* 3-Carboxy-cis,cis-muconate => 2-Carboxy-2,5-dihydro-5-oxofuran-2-acetate. 2-Carboxy-2,5-dihydro-5-oxofuran-2-acetate <=> 3-Carboxy-cis,cis-muconate (R03307, EC 5.5.1.2). Catalysed by 3-carboxy-cis,cis-muconate cycloisomerase: PYH37_001872.
* 2-Carboxy-2,5-dihydro-5-oxofuran-2-acetate => 2-Oxo-2,3-dihydrofuran-5-acetate. 2-Carboxy-2,5-dihydro-5-oxofuran-2-acetate <=> 2-Oxo-2,3-dihydrofuran-5-acetate + CO2 (R03470, EC 4.1.1.44). Catalysed by 4-carboxymuconolactone decarboxylase: PYH37_000056, pcaC (PYH37_001869).
* 2,3-Dihydroxytoluene => 2-Hydroxy-6-keto-2,4-heptadienoate. 2,3-Dihydroxytoluene + Oxygen <=> 2-Hydroxy-6-keto-2,4-heptadienoate (R04089, EC 1.13.11.2). Catalysed by catechol 2,3-dioxygenase: PYH37_003221.
* epsilon-Caprolactone => 6-Hydroxyhexanoic acid. epsilon-Caprolactone + H2O <=> 6-Hydroxyhexanoic acid (R03751, EC 3.1.1.17). Catalysed by gluconolactonase: PYH37_001257.
* 3-Vinylcatechol => 2-Hydroxy-6-oxoocta-2,4,7-trienoate. 3-Vinylcatechol + Oxygen <=> 2-Hydroxy-6-oxoocta-2,4,7-trienoate (R05404, EC 1.13.11.2). Catalysed by catechol 2,3-dioxygenase: PYH37_003221.
* Phenylpropanoate => cis-3-(Carboxy-ethyl)-3,5-cyclo-hexadiene-1,2-diol. Phenylpropanoate + Oxygen + NADH + H+ <=> cis-3-(Carboxy-ethyl)-3,5-cyclo-hexadiene-1,2-diol + NAD+ (R06782, EC 1.14.12.19). Catalysed by 3-phenylpropionate/trans-cinnamate dioxygenase ferredoxin reductase component: PYH37_000413, PYH37_003003; 3-phenylpropionate/trans-cinnamate dioxygenase ferredoxin component: PYH37_000412, PYH37_000634.
* 1-Hydroxymethylnaphthalene => 1-Naphthaldehyde. 1-Hydroxymethylnaphthalene + NAD+ <=> 1-Naphthaldehyde + NADH + H+ (R06917, EC 1.1.1.1). Catalysed by S-(hydroxymethyl)glutathione dehydrogenase / alcohol dehydrogenase: PYH37_001450, PYH37_003639, PYH37_003877; alcohol dehydrogenase, propanol-preferring: PYH37_001123.
* (2-Naphthyl)methanol => 2-Naphthaldehyde. (2-Naphthyl)methanol + NAD+ <=> 2-Naphthaldehyde + NADH + H+ (R06927, EC 1.1.1.1). Catalysed by S-(hydroxymethyl)glutathione dehydrogenase / alcohol dehydrogenase: PYH37_001450, PYH37_003639, PYH37_003877; alcohol dehydrogenase, propanol-preferring: PYH37_001123.
